SRR9219983.asm1 (Gibbons-Lab/2021_microbiome_course_data): Arginine and proline metabolism
Organism: an organism or community that the file does not name
43 reactions and 41 genes.
The model file names no subsystems; reactions are grouped by the subsystem or pathway that their identifiers have in BiGG, VMH, KEGG or MetaCyc, so a group may be only a fragment of its pathway.

1. Acetylornithine deacetylase, EC 3.5.1.14, 3.5.1.16
   N2-Acetyl-L-ornithine + H2O → Acetate + Ornithine  (cytosol)
   Genes: k141_11_27 or k141_157_120 or k141_75_31

2. Ornithine carbamoyltransferase, EC 2.1.3.3
   Carbamoyl phosphate + Ornithine ⇌ L-Citrulline + H+ + Phosphate  (cytosol)
   Genes: k141_58_13 or k141_75_34 or (k141_58_13 and k141_75_34)

3. Argininosuccinate synthase, EC 6.3.4.5
   L-Aspartate + ATP + L-Citrulline → AMP + N(omega)-(L-Arginino)succinate + H+ + Diphosphate  (cytosol)
   Genes: k141_75_28 or k141_75_29

4. Argininosuccinate lyase, EC 4.3.2.1
   N(omega)-(L-Arginino)succinate ⇌ L-Arginine + Fumarate  (cytosol)
   Genes: k141_75_29

5. Arginine decarboxylase, EC 4.1.1.19
   L-Arginine + H+ → Agmatine + CO2  (cytosol)
   Genes: k141_150_38 or k141_161_10

6. Agmatinase, EC 3.5.3.11
   Agmatine + H2O → Putrescine + Urea  (cytosol)
   Genes: k141_89_53

7. Putrescine acetyltransferase, EC 2.3.1.57
   Acetyl-CoA + Putrescine → N Acetylputrescine + Coenzyme A + H+  (cytosol)
   Genes: k141_216_7

8. N acetylputrescine oxygen oxireductase  deaminating, EC 1.4.3.4
   N Acetylputrescine + H2O + O2 → Hydrogen peroxide + N4 Acetylaminobutanal + Ammonium  (cytosol)
   Genes: k141_3_13

9. N4 AcetylaminobutanalNAD oxidoreductase, EC 1.2.1.3
   H2O + N4 Acetylaminobutanal + Nicotinamide adenine dinucleotide → 4 Acetamidobutanoate + 2 H+ + Nicotinamide adenine dinucleotide - reduced  (cytosol)
   Genes: k141_110_41 or k141_186_4 or k141_43_98 or k141_89_64

10. Putrescine Transaminase, EC 2.6.1.29, 2.6.1.82
   2-Oxoglutarate + Putrescine → 4-Aminobutanal + L-Glutamate  (cytosol)
   Genes: k141_6_16 or k141_89_60

11. Aminobutyraldehyde dehydrogenase, EC 1.2.1.-, 1.2.1.19, 1.2.1.3
   4-Aminobutanal + H2O + Nicotinamide adenine dinucleotide → 4-Aminobutanoate + 2 H+ + Nicotinamide adenine dinucleotide - reduced  (cytosol)
   Genes: k141_110_39 or k141_110_41 or k141_186_4 or k141_43_98 or k141_89_64

12. 4-aminobutyrate transaminase, EC 2.6.1.19
   4-Aminobutanoate + 2-Oxoglutarate → L-Glutamate + Succinic semialdehyde  (cytosol)
   Genes: k141_188_3 or k141_75_33 or k141_89_60

13. N-acetylglutamate synthase, EC 2.3.1.1
   Acetyl-CoA + L-Glutamate → N-Acetyl-L-glutamate + Coenzyme A + H+  (cytosol)
   Genes: k141_75_31

14. Acetylglutamate kinase, EC 2.7.2.8
   N-Acetyl-L-glutamate + ATP → N-Acetyl-L-glutamyl 5-phosphate + ADP  (cytosol)
   Genes: k141_75_32

15. N-acetyl-g-glutamyl-phosphate reductase, EC 1.2.1.38
   N-Acetyl-L-glutamate 5-semialdehyde + Nicotinamide adenine dinucleotide phosphate + Phosphate ⇌ N-Acetyl-L-glutamyl 5-phosphate + H+ + Nicotinamide adenine dinucleotide phosphate - reduced  (cytosol)
   Genes: k141_75_30

16. Acetylornithine transaminase, EC 2.6.1.11
   N2-Acetyl-L-ornithine + 2-Oxoglutarate ⇌ N-Acetyl-L-glutamate 5-semialdehyde + L-Glutamate  (cytosol)
   Genes: k141_188_3 or k141_6_16 or k141_75_33 or k141_89_60

17. Glutamate 5-kinase, EC 2.7.2.11
   ATP + L-Glutamate → ADP + L-Glutamate 5-phosphate  (cytosol)
   Genes: k141_167_17 or k141_167_18

18. Glutamate-5-semialdehyde dehydrogenase, EC 1.2.1.41
   L-Glutamate 5-phosphate + H+ + Nicotinamide adenine dinucleotide phosphate - reduced → L-Glutamate 5-semialdehyde + Nicotinamide adenine dinucleotide phosphate + Phosphate  (cytosol)
   Genes: k141_167_18

19. L-glutamate 5-semialdehyde dehydratase (spontaneous)
   L-Glutamate 5-semialdehyde → 1-Pyrroline-5-carboxylate + H2O + H+  (cytosol)
   Genes: none (spontaneous)

20. Pyrroline-5-carboxylate reductase, EC 1.5.1.2
   1-Pyrroline-5-carboxylate + 2 H+ + Nicotinamide adenine dinucleotide phosphate - reduced → Nicotinamide adenine dinucleotide phosphate + L-Proline  (cytosol)
   Genes: k141_3_19

21. Pyrroline-5-carboxylate reductase(nadh), EC 1.5.1.2, 1.5.99.8
   1-Pyrroline-5-carboxylate + 2 H+ + Nicotinamide adenine dinucleotide - reduced → Nicotinamide adenine dinucleotide + L-Proline  (cytosol)
   Genes: k141_3_19

22. Ornithine transaminase, EC 2.6.1.13
   2-Oxoglutarate + Ornithine ⇌ L-Glutamate 5-semialdehyde + L-Glutamate  (cytosol)
   Genes: k141_6_16 or k141_75_33

23. 2-keto-4-methylthiobutyrate transamination, EC 2.6.1.5, 2.6.1.57
   2-keto-4-methylthiobutyrate + L-Glutamate → 2-Oxoglutarate + L-Methionine  (cytosol)
   Genes: k141_168_36

24. L erythro 4 Hydroxyglutamate2 oxoglutarate aminotransferase, EC 2.6.1.23
   2-Oxoglutarate + L erythro 4 Hydroxyglutamate → 4 Hydroxy 2 oxoglutarate + L-Glutamate  (cytosol)
   Genes: k141_168_36 or k141_91_26

25. Glutamate 5 semialdehyde dehydrogenase, EC 1.2.1.41
   L-Glutamate 5-phosphate + H+ + Nicotinamide adenine dinucleotide - reduced → L-Glutamate 5-semialdehyde + Nicotinamide adenine dinucleotide + Phosphate  (cytosol)
   Genes: k141_167_18

26. Succinate-semialdehyde dehydrogenase (NAD), EC 1.2.1.16, 1.2.1.24
   H2O + Nicotinamide adenine dinucleotide + Succinic semialdehyde → 2 H+ + Nicotinamide adenine dinucleotide - reduced + Succinate  (cytosol)
   Genes: k141_157_83 or k141_196_11 or k141_40_23 or k141_43_98

27. Succinate-semialdehyde dehydrogenase (NADP), EC 1.2.1.16, 1.2.1.79
   H2O + Nicotinamide adenine dinucleotide phosphate + Succinic semialdehyde → 2 H+ + Nicotinamide adenine dinucleotide phosphate - reduced + Succinate  (cytosol)
   Genes: k141_110_39 or k141_196_11 or k141_40_23 or k141_43_98

28. Spermidine synthase, EC 2.5.1.16
   S-Adenosylmethioninamine + Putrescine → 5-Methylthioadenosine + H+ + Spermidine  (cytosol)
   Genes: k141_150_39

29. Methylthioadenosine nucleosidase, EC 3.2.2.16, 3.2.2.9
   5-Methylthioadenosine + H2O → 5-Methylthio-D-ribose + Adenine  (cytosol)
   Genes: k141_73_108

30. 5-methylthioribose kinase, EC 2.7.1.100
   5-Methylthio-D-ribose + ATP → 5-Methylthio-5-deoxy-D-ribose 1-phosphate + ADP + H+  (cytosol)

31. 5-methylthioribose-1-phosphate isomerase, EC 5.3.1.23
   5-Methylthio-5-deoxy-D-ribose 1-phosphate ⇌ 5-Methylthio-5-deoxy-D-ribulose 1-phosphate  (cytosol)

32. 5-Methylthio-5-deoxy-D-ribulose 1-phosphate dehydratase, EC 4.2.1.109
   5-Methylthio-5-deoxy-D-ribulose 1-phosphate → 2,3-diketo-5-methylthio-1-phosphopentane + H2O  (cytosol)

33. Arginine racemase
   L-Arginine ⇌ D-Arginine  (cytosol)
   Genes: k141_39_44

34. L Arginine pyruvate transaminase, EC 2.6.1.84
   L-Arginine + Pyruvate ⇌ 2-Oxoarginine + L-Alanine  (cytosol)
   Genes: k141_91_26

35. Ornithine carbamoyltransferase  catabolic
   L-Citrulline + H+ + Phosphate → Carbamoyl phosphate + Ornithine  (cytosol)
   Genes: k141_58_13

36. Ornithine Decarboxylase, EC 4.1.1.17
   H+ + Ornithine → CO2 + Putrescine  (cytosol)
   Genes: k141_122_110 or k141_150_38 or k141_161_10

37. Adenosylmethionine decarboxylase, EC 4.1.1.50
   S-Adenosyl-L-methionine + H+ → S-Adenosylmethioninamine + CO2  (cytosol)
   Genes: k141_150_37

38. Aminopeptidase (pro-gly)
   H2O + L-Prolinylglycine → Glycine + L-Proline  (cytosol)
   Genes: k141_39_57 or k141_89_2

39. Carbamoyl-phosphate synthase (glutamine-hydrolysing), EC 6.3.5.5
   2 ATP + L-Glutamine + H2O + Bicarbonate → 2 ADP + Carbamoyl phosphate + L-Glutamate + 2 H+ + Phosphate  (cytosol)
   Genes: k141_167_21 or k141_167_22 or k141_202_40 or (k141_167_21 and k141_167_22)

40. L hydroxyproline reductase  NADP, EC 1.5.1.12, 1.5.1.2
   L 1 Pyrroline 3 hydroxy 5 carboxylate + 2 H+ + Nicotinamide adenine dinucleotide phosphate - reduced ⇌ Trans 4 Hydroxy L proline + Nicotinamide adenine dinucleotide phosphate  (cytosol)
   Genes: k141_3_19

41. L-1-pyrroline-3-hydroxy-5-carboxylate dehydrogenase, EC 1.2.1.88, 1.5.1.12
   L 1 Pyrroline 3 hydroxy 5 carboxylate + 2 H2O + Nicotinamide adenine dinucleotide → L erythro 4 Hydroxyglutamate + H+ + Nicotinamide adenine dinucleotide - reduced  (cytosol)

42. PY5CCR
   L 1 Pyrroline 3 hydroxy 5 carboxylate + Nicotinamide adenine dinucleotide - reduced + 2 H+ → Trans 4 Hydroxy L proline + Nicotinamide adenine dinucleotide  (cytosol)
   Genes: k141_3_19

43. PY5CCR2
   L 1 Pyrroline 3 hydroxy 5 carboxylate + Nicotinamide adenine dinucleotide phosphate - reduced + 2 H+ → Trans 4 Hydroxy L proline + Nicotinamide adenine dinucleotide phosphate  (cytosol)
   Genes: k141_3_19